One subsystem of 225992.5 (emmamglass/ProbioticsAndWomensHealth), a genome-scale metabolic model of Comamonas kerstersii: 10 reactions and 33 genes.
The model file names no subsystems; reactions are grouped by the subsystem or pathway that their identifiers have in BiGG, VMH, KEGG or MetaCyc, so a group may be only a fragment of its pathway.
Identifiers like cke:B5M06_11470 are KEGG genes, often of other species, which seem to stand in for this genome's matching genes.

1. Acetyl-Coa C-Acyltransferase, Putative / 3-Ketoacyl-Coa Thiolase, Putative, EC 2.3.1.9
   2 Acetyl-CoA <=> Acetoacetyl-CoA + CoA  (cytosol)
   Genes: cke:B5M06_11470 or cke:B5M06_07635 or cke:B5M06_05600 or cke:B5M06_03085 or cke:B5M06_14375

2. Long-Chain-3-Hydroxyacyl-Coa Dehydrogenase, EC 1.1.1.211, 1.1.1.35
   NAD + (S)-3-Hydroxybutyryl-CoA <=> NADH + H+ + Acetoacetyl-CoA  (cytosol)
   Genes: frm:BBG19_0341 or cke:B5M06_03220 or cke:B5M06_03090 or cke:B5M06_11465 or cbw:RR42_s3042

3. primary_alcohol:NAD+ oxidoreductase, EC 1.1.1.1, 1.1.1.71
   1-Alcohol + NAD <=> NADH + H+ + RCHO  (cytosol)
   Genes: cke:B5M06_01225 or xom:XOO1325 or pact:CA264_20025 or rpe:RPE_2019

4. Aldehyde:NAD+ oxidoreductase, EC 1.2.1.3, 1.2.1.5
   H2O + NAD + RCHO <=> Fatty acid + NADH + 2 H+  (cytosol)
   Genes: bxe:Bxe_A0172

5. Butanoyl-CoA:oxygen 2-oxidoreductase, EC 1.3.3.6, 1.3.8.1, 1.3.99.-
   FAD + Butyryl-CoA <=> Crotonyl-CoA + FADH2  (cytosol)
   Genes: cke:B5M06_05520 or hdt:HYPDE_28608 or ctc:CTC_01387 or bmb:BruAb1_1314 or aol:S58_21410 or fnu:FN1424 or cke:B5M06_07645 or rpt:Rpal_0885 or cke:B5M06_11395 or fre:Franean1_4497 or reh:H16_B0752 or gps:C427_1949

6. Probable Enoyl-Coa Hydratase/Isomerase, EC 4.2.1.-, 4.2.1.17, 4.2.1.55
   Crotonyl-CoA + H2O <=> (S)-3-Hydroxybutyryl-CoA  (cytosol)
   Genes: cke:B5M06_14100 or atu:Atu3505 or cke:B5M06_08615 or dex:HWD60_13890 or ack:C380_15600

7. Glutaryl-CoA:(acceptor) 2,3-oxidoreductase (decarboxylating), EC 1.3.99.7
   FAD + H+ + Glutaryl-CoA <=> CO2 + Crotonyl-CoA + FADH2  (cytosol)
   Genes: cke:B5M06_10035

8. Lauroyl-CoA:(acceptor) 2,3-oxidoreductase, EC 1.3.3.6, 1.3.99.-, 1.3.99.13
   FADH2 + (2E)-Dodecenoyl-CoA => Lauroyl-CoA + FAD  (cytosol)
   Genes: cke:B5M06_05520 or hdt:HYPDE_28608 or aol:S58_21410 or rpt:Rpal_0885 or cke:B5M06_11395 or fre:Franean1_4497

9. Octanoyl-CoA:oxygen 2-oxidoreductase, EC 1.3.3.6, 1.3.99.-, 1.3.99.13
   FADH2 + (2E)-Octenoyl-CoA => Octanoyl-CoA + FAD  (cytosol)
   Genes: cke:B5M06_05520 or hdt:HYPDE_28608 or aol:S58_21410 or rpt:Rpal_0885 or cke:B5M06_11395 or fre:Franean1_4497

10. Decanoyl-CoA:(acceptor) 2,3-oxidoreductase, EC 1.3.3.6, 1.3.99.-, 1.3.99.13
   FADH2 + (2E)-Decenoyl-CoA => Decanoyl-CoA + FAD  (cytosol)
   Genes: cke:B5M06_05520 or hdt:HYPDE_28608 or aol:S58_21410 or rpt:Rpal_0885 or cke:B5M06_11395 or fre:Franean1_4497

Subsystem: Fatty Acid Degradation